One subsystem of unknown_taxon_SEED_model (freiburgermsu/CommScores), a genome-scale metabolic model of an organism or community that the file does not name: 7 reactions and 10 genes.
The model file names no subsystems; reactions are grouped by the subsystem or pathway that their identifiers have in BiGG, VMH, KEGG or MetaCyc, so a group may be only a fragment of its pathway.

1. UDP-N-acetylmuramoyl-L-alanyl-D-glutamyl-L-lysine:alanyl-D-alanine, EC 6.3.2.10
   ATP + Ala-Ala + UDP-N-acetylmuramoyl-L-alanyl-gamma-D-glutamyl-L-lysine => ADP + Phosphate + H+ + UDPMurAc(oyl-L-Ala-D-gamma-Glu-L-Lys-D-Ala-D-Ala)  (cytosol)
   Genes: RP2_S7_assembly.RAST.CDS.4038 or RP2_S7_assembly.RAST.CDS.4038_mRNA

2. UDPMurAcoyl L Ala D gamma Glu L Lys D Ala D Ala undecaprenyl phosphate phospho N acetylmuramoyl pentapeptide transferase, EC 2.7.8.13
   Undecaprenylphosphate + UDPMurAc(oyl-L-Ala-D-gamma-Glu-L-Lys-D-Ala-D-Ala) <=> UMP + MurAc(oyl-L-Ala-D-gamma-Glu-L-Lys-D-Ala-D-Ala)-diphospho- undecaprenol  (cytosol)
   Genes: RP2_S7_assembly.RAST.CDS.4037 or RP2_S7_assembly.RAST.CDS.4037_mRNA

3. UDP N acetylmuramoyl L alanyl gamma D glutamyl meso 2 6 diaminopimeloyl D alanyl D alanine undecaprenyl phosphate phospho N acetylmuramoyl pentapeptide transferase, EC 2.7.8.13
   Undecaprenylphosphate + UDP-N-acetylmuramoyl-L-alanyl-D-glutamyl-6-carboxy-L-lysyl-D-alanyl- D-alanine <=> UMP + Undecaprenyl-diphospho-N-acetylmuramoyl-L-alanyl-D-glutamyl-meso-2-6-diaminopimeloyl-D-alanyl-D-alanine  (cytosol)
   Genes: RP2_S7_assembly.RAST.CDS.4037 or RP2_S7_assembly.RAST.CDS.4037_mRNA

4. UDP N acetyl D glucosamine undecaprenyl diphospho N acetylmuramoyl L alanyl gamma D glutamyl meso 2 6 diaminopimeloyl D alanyl D alanine 4 beta N acetylglucosaminlytransferase, EC 2.4.1.227
   UDP-N-acetylglucosamine + Undecaprenyl-diphospho-N-acetylmuramoyl-L-alanyl-D-glutamyl-meso-2-6-diaminopimeloyl-D-alanyl-D-alanine <=> UDP + Undecaprenyl-diphospho-N-acetylmuramoyl--N-acetylglucosamine-L-ala-D-glu-meso-2-6-diaminopimeloyl-D-ala-D-ala  (cytosol)
   Genes: RP2_S7_assembly.RAST.CDS.4034 or RP2_S7_assembly.RAST.CDS.4034_mRNA

5. UDP N acetyl D glucosamine N acetyl alpha D muramyloyl L Ala gamma D Glu L Lys D Ala D Ala diphosphoundecaprenol 4 beta N acetylglucosaminlytransferase, EC 2.4.1.227
   UDP-N-acetylglucosamine + MurAc(oyl-L-Ala-D-gamma-Glu-L-Lys-D-Ala-D-Ala)-diphospho- undecaprenol <=> UDP + Undecaprenyl-diphospho-N-acetylmuramoyl-(N-acetylglucosamine)-L-alanyl-gamma-D-glutamyl-L-lysyl-D-alanyl-D-alanine  (cytosol)
   Genes: RP2_S7_assembly.RAST.CDS.4034 or RP2_S7_assembly.RAST.CDS.4034_mRNA

6. Undecaprenyl diphospho N acetylmuramoyl N acetylglucosamine L alanyl gamma D glutamyl L lysyl D alanyl D alanine ammonia ligase ADP forming, EC 6.3.5.-
   ATP + NH3 + Undecaprenyl-diphospho-N-acetylmuramoyl-(N-acetylglucosamine)-L-alanyl-gamma-D-glutamyl-L-lysyl-D-alanyl-D-alanine => ADP + Phosphate + H+ + Undecaprenyl-diphospho-N-acetylmuramoyl-(N-acetylglucosamine)-L-alanyl-D-isoglutaminyl-L-lysyl-D-alanyl-D-alanine  (cytosol)
   Genes: RP2_S7_assembly.RAST.CDS.4906 or RP2_S7_assembly.RAST.CDS.4906_mRNA

7. Undecaprenyl-diphosphate phosphohydrolase, EC 3.6.1.27
   H2O + Bactoprenyl diphosphate => Phosphate + 2 H+ + Undecaprenylphosphate  (cytosol)
   Genes: RP2_S7_assembly.RAST.CDS.3210 or RP2_S7_assembly.RAST.CDS.3210_mRNA

Genes: RP2_S7_assembly.RAST.CDS.4034, RP2_S7_assembly.RAST.CDS.4034_mRNA, RP2_S7_assembly.RAST.CDS.4037, RP2_S7_assembly.RAST.CDS.4037_mRNA, RP2_S7_assembly.RAST.CDS.4906, RP2_S7_assembly.RAST.CDS.4906_mRNA, RP2_S7_assembly.RAST.CDS.4038, RP2_S7_assembly.RAST.CDS.4038_mRNA, RP2_S7_assembly.RAST.CDS.3210, RP2_S7_assembly.RAST.CDS.3210_mRNA

Subsystem: Peptidoglycan biosynthesis